AGORA 1.03 Prevotella denticola F0289: Vitamin B12 metabolism
Organism: Prevotella denticola F0289
7 reactions and 1 gene.

- ATP + Cobinamide + proton <-> Adenosyl cobinamide + triphosphate(5-) in the cytosol. Cobinamide adenyltransferase (EC 2.5.1.17), encoded by unknown gene.
- Adenosyl cobinamide + ATP -> Adenosyl cobinamide phosphate + ADP + proton in the cytosol. Adenosyl cobinamide kinase (EC 2.7.1.156), encoded by unknown gene.
- Adenosyl cobinamide phosphate + GTP + proton -> Adenosine-GDP-cobinamide + Diphosphate in the cytosol. Adenosyl cobinamide phosphate guanyltransferase (EC 2.7.7.62), encoded by unknown gene.
- Adenosine-GDP-cobinamide + N1-(alpha-D-ribosyl)-5,6-dimethylbenzimidazole -> Adenosylcobalamin + GMP + proton in the cytosol. Adenosylcobalamin 5-phosphate synthase (EC 2.7.8.26), encoded by unknown gene.
- cobalt-precorrin 8 <-> Cobyrinate in the cytosol. precorrin-8X methylmutase (EC 5.4.99.60), encoded by g.3366.peg.1184.
- proton + Precorrin 8 -> Hydrogenobyrinate in the cytosol. precorrin-8X methylmutase (EC 5.4.99.61), encoded by g.3366.peg.1184.
- N1-(5-Phospho-alpha-D-ribosyl)-5,6-dimethylbenzimidazole + Water -> hydrogenphosphate + N1-(alpha-D-ribosyl)-5,6-dimethylbenzimidazole in the cytosol. alpha-ribazole 5-phosphate phosphatase (EC 3.1.3.73), encoded by unknown gene.